Pentose phosphate pathway in Acinetobacter baumannii AB 2008 23 07 01 7
Subsystem of AGORA2 Acinetobacter baumannii AB 2008 23 07 01 7, a genome-scale metabolic model of Acinetobacter baumannii AB 2008 23 07 01 7, version 2.01. It holds 16 reactions and 14 genes.

1. Deoxyribokinase (DRBK), EC 2.7.1.15
   ATP + 2-deoxy-D-ribose -> 2-deoxy-D-ribose 5-phosphate(2-) + ADP + H+  (cytosol)
   Genes: Acinetobacter_baumannii_AB_2008_23_07_01_7__.RAST.CDS.3474

2. Sedoheptulose 1,7-bisphosphate D-glyceraldehyde-3-phosphate-lyase (FBA3), EC 4.1.2.13
   Sedoheptulose 1,7-bisphosphate <-> Dihydroxyacetone phosphate + D-Erythrose 4-phosphate  (cytosol)
   Genes: Acinetobacter_baumannii_AB_2008_23_07_01_7__.RAST.CDS.3923

3. Transaldolase (TALA), EC 2.2.1.2
   Glyceraldehyde 3-phosphate + Sedoheptulose 7-phosphate <-> D-Erythrose 4-phosphate + D-Fructose 6-phosphate  (cytosol)
   Genes: 1221262.3.1546_41.peg

4. Transketolase (TKT2), EC 2.2.1.1
   D-Erythrose 4-phosphate + D-xylulose 5-phosphate(2-) <-> D-Fructose 6-phosphate + Glyceraldehyde 3-phosphate  (cytosol)
   Genes: 1221262.3.2711_43.peg or 1221262.3.2712_44.peg or 1221262.3.373_42.peg

5. 2-dehydro-3-deoxy-D-gluconate-6-phosphate (EDA_R), EC 4.1.2.14
   2-Dehydro-3-deoxy-D-gluconate 6-phosphate <-> Glyceraldehyde 3-phosphate + Pyruvate  (cytosol)
   Genes: 1221262.3.2128_1.peg

6. Transketolase (TKT1), EC 2.2.1.1
   alpha-D-Ribose 5-phosphate + D-xylulose 5-phosphate(2-) <-> Glyceraldehyde 3-phosphate + Sedoheptulose 7-phosphate  (cytosol)
   Genes: 1221262.3.2711_43.peg or 1221262.3.2712_44.peg or 1221262.3.373_42.peg

7. Glucose dehydrogenase (ubiquinone-8 as acceptor), periplasmatic (GLCDepp)
   D-glucose [periplasm] + H2O [periplasm] + Ubiquinone-8 [cytosol] -> D-gluconate [periplasm] + H+ [periplasm] + Ubiquinol-8 [cytosol]

8. gluconokinase (GNK), EC 2.7.1.12
   ATP + D-gluconate -> 6-Phospho-D-gluconate + ADP + H+  (cytosol)
   Genes: Acinetobacter_baumannii_AB_2008_23_07_01_7__.RAST.CDS.1549

9. 6-phosphogluconate dehydratase (EDD), EC 4.2.1.12
   6-Phospho-D-gluconate -> 2-Dehydro-3-deoxy-D-gluconate 6-phosphate + H2O  (cytosol)
   Genes: 1221262.3.2127_2.peg

10. beta-D-Glucose:quinone 1-oxoreductase (menaquinone) (GNOXmq)
   beta D-glucose + Menaquinone 8 <-> Gluconolactone + Menaquinol 8  (cytosol)
   Genes: 1221262.3.3562_17.peg

11. beta-D-Glucose:quinone 1-oxoreductase (ubiquinone), irreversible (GNOXuqi)
   beta D-glucose + Ubiquinone-8 -> Gluconolactone + Ubiquinol-8  (cytosol)
   Genes: 1221262.3.3562_17.peg

12. Phosphopentomutase (PPM), EC 5.4.2.-, 5.4.2.2, 5.4.2.7
   alpha-D-Ribose 1-phosphate <-> alpha-D-Ribose 5-phosphate  (cytosol)

13. Phosphoribosylpyrophosphate Synthetase (PRPPS), EC 2.7.6.1
   ATP + alpha-D-Ribose 5-phosphate <-> AMP + H+ + 5-Phospho-alpha-D-ribose 1-diphosphate  (cytosol)
   Genes: Acinetobacter_baumannii_AB_2008_23_07_01_7__.RAST.CDS.2155 or Acinetobacter_baumannii_AB_2008_23_07_01_7__.RAST.CDS.2848

14. Ribose-5-Phosphate Isomerase (RPI), EC 5.3.1.6
   alpha-D-Ribose 5-phosphate <-> D-ribulose 5-phosphate(2-)  (cytosol)
   Genes: 1221262.3.499_39.peg

15. Ribulose 5-Phosphate 3-Epimerase (RPE), EC 5.1.3.1
   D-ribulose 5-phosphate(2-) <-> D-xylulose 5-phosphate(2-)  (cytosol)
   Genes: Acinetobacter_baumannii_AB_2008_23_07_01_7__.RAST.CDS.2826

16. Ribokinase (RBK), EC 2.7.1.15
   ATP + D-ribose -> ADP + H+ + alpha-D-Ribose 5-phosphate  (cytosol)
   Genes: Acinetobacter_baumannii_AB_2008_23_07_01_7__.RAST.CDS.3474